One subsystem of reconC (resendislab/Modeling_Heterogeneity_Cancer_Metabolism_MICOM), a genome-scale metabolic model of Homo sapiens: 8 reactions and 23 genes.

1. inositol oxygenase, EC 1.13.99.1
   dioxygen + myo-inositol => H2O + H+ + D-glucuronate  (cytoplasm)
   Genes: MIOX [HGNC:14522]
   Evidence: PMID 15504367

2. phosphatidylinositol-5-phosphate 3-kinase
   ATP(4-) + 1-phosphatidyl-1D-myo-inositol 5-phosphate(3-) => ADP(3-) + H+ + 1-phosphatidyl-1D-myo-inositol 3,5-bisphosphate(5-)  (cytoplasm)
   Genes: (PIK3R1 [HGNC:8979] and PIK3CB [HGNC:8976]) or (PIK3R5 [HGNC:30035] and PIK3CG [HGNC:8978]) or (PIK3R1 [HGNC:8979] and PIK3CA [HGNC:8975]) or (PIK3CD [HGNC:8977] and PIK3R1 [HGNC:8979]) or PIK3C2B [HGNC:8972] or PIK3C2A [HGNC:8971] or (PIK3CD [HGNC:8977] and PIK3R2 [HGNC:8980]) or (PIK3R1 [HGNC:8979] and PIK3CD [HGNC:8977]) or (PIK3R2 [HGNC:8980] and PIK3CB [HGNC:8976]) or (PIK3CA [HGNC:8975] and PIK3R1 [HGNC:8979]) or PIK3C2G [HGNC:8973] or (PIK3CA [HGNC:8975] and PIK3R3 [HGNC:8981]) or (PIK3CB [HGNC:8976] and PIK3R1 [HGNC:8979]) or (HCST [HGNC:16977] and PIK3CG [HGNC:8978]) or (PIK3CB [HGNC:8976] and PIK3R3 [HGNC:8981]) or (PIK3CD [HGNC:8977] and PIK3R1 [HGNC:8979]) or (PIK3R2 [HGNC:8980] and PIK3CA [HGNC:8975]) or PIK3C3 [HGNC:8974] or (PIK3CD [HGNC:8977] and PIK3R3 [HGNC:8981]) or (PIK3CB [HGNC:8976] and PIK3R1 [HGNC:8979]) or (PIK3CA [HGNC:8975] and PIK3R1 [HGNC:8979])
   Evidence: PMID 10358929

3. phosphatidylinositol-3,4,5-trisphosphate 3-phosphatase, EC 3.1.3.67
   H2O + 1-phosphatidyl-1D-myo-inositol 3,4,5-trisphosphate(7-) + 5 H+ => phosphate + 1-phosphatidyl-1D-myo-inositol 4,5-bisphosphate  (cytoplasm)
   Genes: PTEN [HGNC:9588]
   Evidence: PMID 11463863

4. phosphatidylinositol-4,5-bisphosphate 5-phosphatase, EC 3.1.3.36
   H2O + 1-phosphatidyl-1D-myo-inositol 4,5-bisphosphate => phosphate + 1-phosphatidyl-1D-myo-inositol 4-phosphate(3-) + 5 H+  (cytoplasm)
   Genes: SYNJ1 [HGNC:11503] or SYNJ2 [HGNC:11504] or INPP5E [HGNC:21474] or INPP5B [HGNC:6077] or OCRL [HGNC:8108]
   Evidence: PMID 10764818, 12915445, 7721860, 7761412

5. phosphatidylinositol 4-phosphate 3-kinase, EC 2.7.1.68
   ATP(4-) + 1-phosphatidyl-1D-myo-inositol 4-phosphate(3-) => ADP(3-) + H+ + 1-phosphatidyl-1D-myo-inositol 3,4-bisphosphate(5-)  (cytoplasm)
   Genes: (HCST [HGNC:16977] and PIK3CG [HGNC:8978]) or (PIK3R5 [HGNC:30035] and PIK3CG [HGNC:8978]) or PIK3C2A [HGNC:8971] or PIK3C2B [HGNC:8972] or PIK3C2G [HGNC:8973] or (PIK3CA [HGNC:8975] and PIK3R1 [HGNC:8979]) or (PIK3CA [HGNC:8975] and PIK3R2 [HGNC:8980]) or (PIK3CA [HGNC:8975] and PIK3R3 [HGNC:8981]) or (PIK3CB [HGNC:8976] and PIK3R1 [HGNC:8979]) or (PIK3CB [HGNC:8976] and PIK3R2 [HGNC:8980]) or (PIK3CB [HGNC:8976] and PIK3R3 [HGNC:8981]) or (PIK3CD [HGNC:8977] and PIK3R1 [HGNC:8979]) or (PIK3CD [HGNC:8977] and PIK3R2 [HGNC:8980]) or (PIK3CD [HGNC:8977] and PIK3R3 [HGNC:8981])
   Evidence: PMID 7624799, 7713498, 8246984, 9113989, 9337861, 9830063, 9878262
   Note: NCD Notice that contrary to some standards in texts, KEGG, etc, the Rtotal group accounts for the whole fatty acyl CoA (so the CHO only accounts for the core backbone), manner in which Rtotal was produced accounts for O and H balances. Formation of the Rtotal group (rxn flux)accounted for mass balance for CoA NJ changed EC from 2.7.1.149 (pail5p) to 2.7.1.68 (pail4p) - NCD

6. phosphatidylinositol 3,4-bisphosphate 5-kinase
   ATP(4-) + 1-phosphatidyl-1D-myo-inositol 3,4-bisphosphate(5-) => ADP(3-) + H+ + 1-phosphatidyl-1D-myo-inositol 3,4,5-trisphosphate(7-)  (cytoplasm)
   Genes: PIP5K1A [HGNC:8994] or PIP5K1B [HGNC:8995] or PIP5K1C [HGNC:8996]
   Evidence: PMID 10358929, 1850246, 1851250, 2174884, 8042983

7. phosphatidylinositol-4-phosphate 4-phosphatase
   H2O + 1-phosphatidyl-1D-myo-inositol 4-phosphate(3-) => phosphate + 1-phosphatidyl-1D-myo-inositol(1-)  (cytoplasm)
   Evidence: PMID 2425833

8. phosphatidylinositol 3-kinase, EC 2.7.1.137
   ATP(4-) + 1-phosphatidyl-1D-myo-inositol(1-) => ADP(3-) + H+ + 1-phosphatidyl-1D-myo-inositol 3-phosphate(3-)  (cytoplasm)
   Genes: (HCST [HGNC:16977] and PIK3CG [HGNC:8978]) or (PIK3R5 [HGNC:30035] and PIK3CG [HGNC:8978]) or PIK3C2A [HGNC:8971] or PIK3C2B [HGNC:8972] or PIK3C2G [HGNC:8973] or PIK3C3 [HGNC:8974] or (PIK3CA [HGNC:8975] and PIK3R1 [HGNC:8979]) or (PIK3CA [HGNC:8975] and PIK3R2 [HGNC:8980]) or (PIK3CA [HGNC:8975] and PIK3R3 [HGNC:8981]) or (PIK3CB [HGNC:8976] and PIK3R1 [HGNC:8979]) or (PIK3CB [HGNC:8976] and PIK3R2 [HGNC:8980]) or (PIK3CB [HGNC:8976] and PIK3R3 [HGNC:8981]) or (PIK3CD [HGNC:8977] and PIK3R1 [HGNC:8979]) or (PIK3CD [HGNC:8977] and PIK3R2 [HGNC:8980]) or (PIK3CD [HGNC:8977] and PIK3R3 [HGNC:8981])
   Evidence: PMID 7624799, 7628435, 7713498, 8246984, 9113989, 9337861, 9830063, 9878262

Genes: MIOX, PTEN, PIP5K1A, PIP5K1B, PIP5K1C, SYNJ1, SYNJ2, INPP5E, INPP5B, OCRL, HCST, PIK3CG, PIK3R5, PIK3C2A, PIK3C2B, PIK3C2G, PIK3CA, PIK3R1, PIK3R2, PIK3R3, PIK3CB, PIK3CD, PIK3C3

Subsystem: Inositol phosphate metabolism